Propanoyl-CoA Degradation (SMP0645778, PW686123)

Organism: Butyricimonas synergistica DSM 23225
Category: Metabolite Pathway / Metabolic
Propagated by homology from SMP0002069

Summary:
The degradation of propanoyl-CoA starts with propanoyl-CoA undergoing a decarboxylase reaction by reacting with hydrogen carbonate and ATP resulting in the release of a phosphate, an ADP, a hydrogen ion and an S-methylmalonyl-CoA. This compound in turn reacts through an epimerase reaction resulting in the release of a R-methylmalonyl-CoA. This compound in turn can undergo a reversible reaction through a methylmalonyl-CoA mutase resulting in the release of a succinyl-CoA. This compound can be converted back to R-methylmalonyl-CoA through a methylmalonyl-CoA mutase. Methylmalonyl-CoA can then be converted into propanoyl-CoA through a methylmalonyl CoA decarboxylase . This compound in turn reacts with a succinate through a propionyl-CoA succinate CoA transferase resulting in the release of a propanoate and a succinyl-CoA.